# Glycine, serine and threonine metabolism - Kitasatospora sp. CMC57
KEGG pathway kic00260
Organism: Kitasatospora sp. CMC57 (Prokaryotes > Bacteria > Actinomycetota > Kitasatospora)
Genes are placed on KEGG's reference pathway by orthology. The organism may not use every step.
Only part of this genome's gene assignments is listed here.
Class: Metabolism > Amino acid metabolism

Serine is derived from 3-phospho-D-glycerate, an intermediate of glycolysis, and glycine is derived from serine. Threonine is an essential amino acid, which animals cannot synthesize. In bacteria and plants, threonine is derived from aspartate.

## Serine biosynthesis, glycerate-3P => serine (module M00020, complete in this genome)
Step 1: 3-Phospho-D-glycerate <=> 3-Phosphonooxypyruvate. 3-Phospho-D-glycerate + NAD+ <=> 3-Phosphonooxypyruvate + NADH + H+ (R01513, EC 1.1.1.95). Catalysed by D-3-phosphoglycerate dehydrogenase / 2-oxoglutarate reductase: serA (KCMC57_up23010).
Step 2: 3-Phosphonooxypyruvate <=> O-Phospho-L-serine. O-Phospho-L-serine + 2-Oxoglutarate <=> 3-Phosphonooxypyruvate + L-Glutamate (R04173, EC 2.6.1.52). Catalysed by phosphoserine aminotransferase: serC (KCMC57_up28630).
Step 3: O-Phospho-L-serine => L-Serine. O-Phospho-L-serine + H2O <=> L-Serine + Orthophosphate (R00582, EC 3.1.3.3). Catalysed by phosphoserine phosphatase: serB (KCMC57_up17650).

## Glycine cleavage system (module M00621, complete in this genome)
Step 1: Glycine + Lipoylprotein <=> [Protein]-S8-aminomethyldihydrolipoyllysine + CO2 (R03425, EC 1.4.4.2). Catalysed by glycine cleavage system P protein (glycine dehydrogenase): gcvP (KCMC57_up55790).
Step 2: [Protein]-S8-aminomethyldihydrolipoyllysine + Tetrahydrofolate <=> Dihydrolipoylprotein + 5,10-Methylenetetrahydrofolate + Ammonia (R04125, EC 2.1.2.10). Catalysed by glycine cleavage system T protein (aminomethyltransferase): gcvT (KCMC57_up23330).
Step 3: Dihydrolipoylprotein => Lipoylprotein. Dihydrolipoylprotein + NAD+ <=> Lipoylprotein + NADH + H+ (R03815, EC 1.8.1.4). Catalysed by dihydrolipoyl dehydrogenase: lpdA_1 (KCMC57_up06410), lpdA_2 (KCMC57_up48010).
Step 4: From the substrate of step 2: Glycine + Tetrahydrofolate => Ammonia + 5,10-Methylenetetrahydrofolate. Glycine + Tetrahydrofolate + NAD+ <=> 5,10-Methylenetetrahydrofolate + Ammonia + CO2 + NADH + H+ (R01221, EC 1.4.1.27). Catalysed by glycine cleavage system P protein (glycine dehydrogenase): gcvP; dihydrolipoyl dehydrogenase: lpdA_1, lpdA_2; glycine cleavage system T protein (aminomethyltransferase): gcvT; glycine cleavage system H protein: gcvH (KCMC57_up23340).

## Further reactions
  L-Homoserine => O-Phospho-L-homoserine. ATP + L-Homoserine <=> ADP + O-Phospho-L-homoserine (R01771, EC 2.7.1.39). Catalysed by homoserine kinase: thrB (KCMC57_up24070).
  L-Serine + L-Homocysteine => L-Cystathionine. L-Serine + L-Homocysteine <=> L-Cystathionine + H2O (R01290, EC 4.2.1.22). Catalysed by cystathionine beta-synthase: KCMC57_up26760.
  L-Threonine => L-2-Amino-3-oxobutanoic acid. L-Threonine + NAD+ <=> L-2-Amino-3-oxobutanoic acid + NADH + H+ (R01465, EC 1.1.1.103). Catalysed by threonine 3-dehydrogenase: tdh (KCMC57_up03800).
  L-Serine => L-Cysteine. L-Serine + Hydrogen sulfide <=> L-Cysteine + H2O (R00891, EC 4.2.1.22). Catalysed by cystathionine beta-synthase: KCMC57_up26760.
  L-Serine => L-Tryptophan. L-Serine + Indoleglycerol phosphate <=> L-Tryptophan + D-Glyceraldehyde 3-phosphate + H2O (R02722, EC 4.2.1.20). Catalysed by tryptophan synthase alpha chain: trpA (KCMC57_up49690).

## Modules complete in this genome
  Serine biosynthesis, glycerate-3P => serine (M00020)
  Glycine cleavage system (M00621)
